Methionine Biosynthesis in an organism or community that the file does not name
Subsystem of MM130.1 (migp11/consistency-analysis), a genome-scale metabolic model of an organism or community that the file does not name. It holds 28 reactions and 1 gene.

1. serine O-acetyltransferase (rxn00423), EC 2.3.1.30
   Acetyl-CoA + DL-Serine -> CoA + O-Acetyl-L-serine  (cytosol)
   Genes: GENE

2. O3-Acetyl-L-serine acetate-lyase (adding hydrogen sulfide) (rxn00649), EC 2.5.1.47
   O-Acetyl-L-serine + H2S -> Acetate + L-Cysteine + H+  (cytosol)
   Genes: GENE

3. O-Acetyl-L-homoserine succinate-lyase (adding cysteine) (rxn02302), EC 2.5.1.49
   O-Acetyl-L-homoserine + L-Cysteine <-> Acetate + Cystathionine + H+  (cytosol)
   Genes: GENE

4. cysteine synthase (Thiosulfate) (rxn05733), EC 4.2.99.8
   O-Acetyl-L-serine + H2S2O3 + trdrd <-> trdox + Acetate + L-Cysteine + Sulfite  (cytosol)
   Genes: GENE

5. O-Acetyl-L-homoserine acetate-lyase (adding methanethiol) (rxn06078), EC 2.5.1.49
   O-Acetyl-L-homoserine + H2S2O3 + trdrd <-> Acetate + trdox + Homocysteine + Sulfite  (cytosol)
   Genes: GENE

6. S-Adenosyl-L-homocysteine hydrolase (rxn00141), EC 3.3.1.1
   S-Adenosyl-homocysteine + H2O <-> Homocysteine + Adenosine  (cytosol)
   Genes: GENE

7. S-Adenosyl-L-methionine:L-homocysteine S-methyltransferase (rxn00452), EC 2.1.1.10
   S-Adenosyl-L-methionine + Homocysteine <-> S-Adenosyl-homocysteine + 2-Amino-4-(methylthio)butyric acid + H+  (cytosol)
   Genes: GENE

8. S-Adenosyl-L-homocysteine homocysteinylribohydrolase (rxn00143), EC 3.2.2.9
   S-Adenosyl-homocysteine + H2O -> Adenine + S-Ribosylhomocysteine  (cytosol)
   Genes: GENE

9. S-(5-deoxy-D-ribos-5-yl)-L-homocysteine homocysteine-lyase (rxn05958), EC 4.4.1.21
   S-Ribosylhomocysteine -> 4-5-dihydroxy-2-3-pentanedione + Homocysteine  (cytosol)
   Genes: GENE

10. 5-Methyltetrahydrofolate:L-homocysteine S-methyltransferase (rxn00693), EC 2.1.1.13
   Homocysteine + 5-Methyltetrahydrofolate <-> 2-Amino-4-(methylthio)butyric acid + Tetrahydrofolate  (cytosol)
   Genes: GENE

11. ATP:L-methione S-adenosyltransferase (rxn00126), EC 2.5.1.6
   ATP + 2-Amino-4-(methylthio)butyric acid + H2O -> PPi + Phosphate + S-Adenosyl-L-methionine  (cytosol)
   Genes: GENE

12. Methyltransferase (rxn11944), EC 2.1.1.-
   S-Adenosyl-homocysteine + H+ + 5-Methyltetrahydropteroyltri-L-glutamate <-> Tetrahydropteroyltri-L-glutamate + S-Adenosyl-L-methionine  (cytosol)
   Genes: GENE

13. 5-Methyltetrahydropteroyltri-L-glutamate:L-homocysteine (rxn03052), EC 2.1.1.14
   Homocysteine + 5-Methyltetrahydropteroyltri-L-glutamate <-> Tetrahydropteroyltri-L-glutamate + 2-Amino-4-(methylthio)butyric acid  (cytosol)
   Genes: GENE

14. L-Serine hydro-lyase (adding homocysteine) (rxn00953), EC 4.2.1.22
   DL-Serine + Homocysteine <-> H2O + Cystathionine  (cytosol)
   Genes: GENE

15. L-Cystathionine Lysteine-lyase (deaminating) (rxn00742), EC 4.4.1.1
   H2O + Cystathionine -> NH3 + 2-Oxobutyrate + L-Cysteine  (cytosol)
   Genes: GENE

16. L-Cysteine L-homocysteine-lyase (deaminating) (rxn00566), EC 4.4.1.1
   L-Cysteine + H2O -> NH3 + H2S + Pyruvate  (cytosol)
   Genes: GENE

17. O-Acetyl-L-homoserine acetate-lyase (adding methanethiol) (rxn00952), EC 2.5.1.49
   O-Acetyl-L-homoserine + H2S -> Acetate + H+ + Homocysteine  (cytosol)
   Genes: GENE

18. Trimethylaminoacetate:L-homosysteine S-methyltransferase (rxn02028), EC 2.1.1.5
   BET + Homocysteine -> 2-Amino-4-(methylthio)butyric acid + Dimethylglycine  (cytosol)
   Genes: GENE

19. O-Succinyl-L-homoserine succinate-lyase (adding cysteine) (rxn05957), EC 2.5.1.48
   O-Succinyl-L-homoserine + H2S <-> Succinate + H+ + Homocysteine  (cytosol)
   Genes: GENE

20. O-Succinyl-L-homoserine succinate-lyase (adding cysteine) (rxn01816), EC 2.5.1.48
   Succinate + Cystathionine + H+ <-> O-Succinyl-L-homoserine + L-Cysteine  (cytosol)
   Genes: GENE

21. O-Succinyl-L-homoserine succinate-lyase (adding cysteine) (rxn00740), EC 2.5.1.48
   O-Succinyl-L-homoserine + H2O -> Succinate + 2-Oxobutyrate + H+ + NH3  (cytosol)
   Genes: GENE

22. Cystathionine L-homocysteine-lyase (deaminating) (rxn00950), EC 4.4.1.8
   H2O + Cystathionine -> NH3 + Homocysteine + Pyruvate  (cytosol)
   Genes: GENE

23. 5-methyltetrahydrofolate:NADP+ oxidoreductase (rxn00910), EC 1.5.1.20
   NADP + 5-Methyltetrahydrofolate <-> NADPH + 5-10-Methylenetetrahydrofolate + H+  (cytosol)
   Genes: GENE

24. 5-methyltetrahydrofolate:NAD+ oxidoreductase (rxn04954), EC 1.5.1.20
   NAD + 5-Methyltetrahydrofolate <-> NADH + 5-10-Methylenetetrahydrofolate + H+  (cytosol)
   Genes: GENE

25. ATP:L-homoserine O-phosphotransferase (rxn01300), EC 2.7.1.39
   L-Homoserine + ATP -> O-Phospho-L-homoserine + ADP  (cytosol)
   Genes: GENE

26. L-Homoserine:NADP+ oxidoreductase (rxn01302), EC 1.1.1.3
   NADP + L-Homoserine <-> NADPH + L-Aspartate4-semialdehyde + H+  (cytosol)
   Genes: GENE

27. Acetyl-CoA:L-homoserine O-acetyltransferase (rxn01303), EC 2.3.1.31
   Acetyl-CoA + L-Homoserine -> O-Acetyl-L-homoserine + CoA  (cytosol)
   Genes: GENE

28. Succinyl-CoA:L-homoserine O-succinyltransferase (rxn01304), EC 2.3.1.46
   L-Homoserine + Succinyl-CoA -> CoA + O-Succinyl-L-homoserine  (cytosol)
   Genes: GENE